One subsystem of EMBL GEMs Corynebacterium variabile NRRL B 4201, a genome-scale metabolic model of Corynebacterium variabile NRRL B 4201: 15 reactions and 16 genes.
The model file names no subsystems; reactions are grouped by the subsystem or pathway that their identifiers have in BiGG, VMH, KEGG or MetaCyc, so a group may be only a fragment of its pathway.

reaction | equation | compartment | EC | gene rule | PMID
Phosphoribosylpyrophosphate synthetase | ATP + Alpha-D-Ribose 5-phosphate <=> AMP + H+ + 5-Phospho-alpha-D-ribose 1-diphosphate | cytosol | 2.7.6.1 | WP_030146051.1 or WP_030196377.1 | -
ATP phosphoribosyltransferase | ATP + 5-Phospho-alpha-D-ribose 1-diphosphate => Diphosphate + 1-(5-Phosphoribosyl)-ATP | cytosol | 2.4.2.17 | WP_030201930.1 | -
Phosphoribosyl-ATP pyrophosphatase | H2O + 1-(5-Phosphoribosyl)-ATP => H+ + Diphosphate + 1-(5-Phosphoribosyl)-AMP | cytosol | 3.6.1.31 | WP_028785574.1 | -
Phosphoribosyl-AMP cyclohydrolase | H2O + 1-(5-Phosphoribosyl)-AMP => 1-(5-Phosphoribosyl)-5-[(5-phosphoribosylamino)methylideneamino]imidazole-4-carboxamide | cytosol | 3.5.4.19 | WP_081920622.1 | -
1-(5-phosphoribosyl)-5-[(5-phosphoribosylamino)methylideneamino)imidazole-4-carboxamide isomerase | 1-(5-Phosphoribosyl)-5-[(5-phosphoribosylamino)methylideneamino]imidazole-4-carboxamide <=> 5-[(5-phospho-1-deoxyribulos-1-ylamino)methylideneamino]-1-(5-phosphoribosyl)imidazole-4-carboxamide | cytosol | 5.3.1.16 | WP_030199956.1 | -
Imidazole-glycerol-3-phosphate synthase | L-Glutamine + 5-[(5-phospho-1-deoxyribulos-1-ylamino)methylideneamino]-1-(5-phosphoribosyl)imidazole-4-carboxamide => 5-Amino-1-(5-Phospho-D-ribosyl)imidazole-4-carboxamide + D-erythro-1-(Imidazol-4-yl)glycerol 3-phosphate + L-Glutamate + H+ | cytosol | 4.1.3.- | WP_030201961.1 | -
Imidazoleglycerol-phosphate dehydratase | D-erythro-1-(Imidazol-4-yl)glycerol 3-phosphate => H2O + 3-(Imidazol-4-yl)-2-oxopropyl phosphate | cytosol | 4.2.1.19 | WP_030199961.1 | -
Histidinol-phosphate transaminase | L-Glutamate + 3-(Imidazol-4-yl)-2-oxopropyl phosphate => 2-Oxoglutarate + L-Histidinol phosphate | cytosol | 2.6.1.9 | WP_030199964.1 or WP_030200654.1 | -
Histidinol-phosphatase | H2O + L-Histidinol phosphate => L-Histidinol + Phosphate | cytosol | 3.1.3.15 | WP_030194676.1 | -
Histidinol dehydrogenase | H2O + L-Histidinol + 2 NAD+ => 3 H+ + L-Histidine + 2 NADH | cytosol | 1.1.1.23 | WP_030199966.1 | -
Histidase r | L-Histidine => Ammonium + Urocanate | cytosol | 4.3.1.3 | WP_030198863.1 | -
Urocanase | H2O + Urocanate => 4-Imidazolone-5-propanoate | cytosol | 4.2.1.49 | WP_030198865.1 | -
Imidazolonepropionase | H2O + 4-Imidazolone-5-propanoate => H+ + N-Formimidoyl-L-glutamate | cytosol | 3.5.2.7 | WP_030198880.1 | -
FORGLUIH | 2 H+ + H2O + N-Formimidoyl-L-glutamate => Ammonia + N-Formyl-L-glutamate | cytosol | 3.5.3.13 | WP_030198878.1 | -
N-Formyl-L-glutamate amidohydrolase | H2O + N-Formyl-L-glutamate => Formate + L-Glutamate + 2 H+ | cytosol | 3.5.1.68 | - | -

Subsystem: Histidine metabolism